Lipopolysaccharide Biosynthesis / Recycling in Celeribacter indicus
Subsystem of KBase model GCF_000819565.1, a genome-scale metabolic model of Celeribacter indicus. It holds 10 reactions.
The model file names no subsystems; reactions are grouped by the subsystem or pathway that their identifiers have in BiGG, VMH, KEGG or MetaCyc, so a group may be only a fragment of its pathway.

1. LPS heptose kinase I (LPS core synthesis) (rxn08708_c0)
   ATP + heptosyl-heptosyl-kdo2-lipidA -> ADP + 4 H+ + phospho-heptosyl-heptosyl-kdo2-lipidA  (cytosol)

2. heptosyltransferase III (LPS core synthesis) (rxn08712_c0)
   ADP-L-glycero-D-manno-heptose + phospho-heptosyl-heptosyl-kdo2-lipidA -> ADP + heptosyl-phospho-heptosyl-heptosyl-kdo2-lipidA  (cytosol)

3. LPS heptose kinase II (LPS core synthesis) (rxn08709_c0)
   ATP + heptosyl-phospho-heptosyl-heptosyl-kdo2-lipidA -> ADP + H+ + phospho-heptosyl-phospho-heptosyl-heptosyl-kdo2-lipidA  (cytosol)

4. 3-deoxy-D-manno-octulosonic acid transferase III (LPS core biosynthesis) (rxn08954_c0)
   CMP-KDO + phospho-heptosyl-phospho-heptosyl-heptosyl-kdo2-lipidA -> CMP + H+ + kdo-phospho-heptosyl-phospho-heptosyl-heptosyl-kdo2-lipidA  (cytosol)

5. rhamnosyltransferase I (LPS core biosynthesis) (rxn09225_c0)
   4 H+ + dTDP-rhamnose + kdo-phospho-heptosyl-phospho-heptosyl-heptosyl-kdo2-lipidA -> dTDP + inner core oligosaccharide lipid A  (cytosol)

6. glucosyltransferase I (LPS core synthesis) (rxn08618_c0)
   UDP-glucose + inner core oligosaccharide lipid A -> UDP + 4 H+ + glucosyl-inner core oligosaccharide lipid A  (cytosol)

7. galactosyltransferase I (LPS core synthesis) (rxn08583_c0)
   UDP-glucose + glucosyl-inner core oligosaccharide lipid A -> UDP + galactosyl-glucosyl-inner core oligosaccharide lipid A  (cytosol)

8. glucosyltransferase II (LPS core synthesis) (rxn08619_c0)
   UDP-glucose + galactosyl-glucosyl-inner core oligosaccharide lipid A -> UDP + glucosyl-galactosyl-glucosyl-inner core oligosaccharide lipid A  (cytosol)

9. glucosyltransferase III (LPS core synthesis) (rxn08620_c0)
   UDP-glucose + glucosyl-galactosyl-glucosyl-inner core oligosaccharide lipid A -> UDP + glucosyl-glucosyl-galactosyl-glucosyl-inner core oligosaccharide lipid A  (cytosol)

10. heptosyltransferase IV (LPS core synthesis) (rxn08713_c0)
   ADP-L-glycero-D-manno-heptose + glucosyl-glucosyl-galactosyl-glucosyl-inner core oligosaccharide lipid A -> ADP + core oligosaccharide lipid A  (cytosol)